SRR9206208.asm1 (Gibbons-Lab/2021_microbiome_course_data): Xenobiotic tolerance
Organism: an organism or community that the file does not name
11 reactions and 4 genes.
The model file names no subsystems; reactions are grouped by the subsystem or pathway that their identifiers have in BiGG, VMH, KEGG or MetaCyc, so a group may be only a fragment of its pathway.

reaction | equation | compartment | EC | gene rule | PMID
TNT nitroreductase 4 Hydroxylamino 2 6 dinitrotoluene | H+ + 2 NADPH + 2 4 6 Trinitrotoluene -> 4 Hydroxylamino 2 6 dinitrotoluene + H2O + 2 NADP+ | cytosol | - | k141_48_92 | -
2 4 6 dinitrotoluene meisenheimer dihydrideTNT derived hydroxylamines condensation | 4 Hydroxylamino 2 6 dinitrotoluene + 2 4 6 trinitrotoluene Meisenheimer dihydride complex -> N N bis 3 5 dinitrotolyl amine + H2O + Nitrite | cytosol | - | none (spontaneous) | -
N N bis 3 5 dinitrotolyl  amine extrusion pump | N N bis 3 5 dinitrotolyl amine [cytosol] + H+ [periplasm] -> N N bis 3 5 dinitrotolyl amine [extracellular space] + H+ [cytosol] | several | - | k141_72_106 and k141_72_107 and k141_72_108 | -
TNT nitroreductase 4 Hydroxylamino 2 6 dinitrotoluene | H+ + 2 NADH + 2 4 6 Trinitrotoluene -> 4 Hydroxylamino 2 6 dinitrotoluene + H2O + 2 NAD+ | cytosol | - | k141_48_92 | -
TNT nitroreductase 2 Hydroxylamino 4 6 dinitrotoluene | H+ + 2 NADPH + 2 4 6 Trinitrotoluene -> 2 Hydroxylamino 4 6 dinitrotoluene + H2O + 2 NADP+ | cytosol | - | k141_48_92 | -
2 4 6 dinitrotoluene meisenheimer dihydrideTNT derived hydroxylamines condensation | 2 Hydroxylamino 4 6 dinitrotoluene + 2 4 6 trinitrotoluene Meisenheimer dihydride complex -> N 2 methyl 3 5 dinitrophenyl 4 methyl 3 5 dinitroaniline + H2O + Nitrite | cytosol | - | none (spontaneous) | -
N  2 methyl 3 5 dinitrophenyl  4 methyl 3 5 dinitroaniline extrusion pump | N 2 methyl 3 5 dinitrophenyl 4 methyl 3 5 dinitroaniline [cytosol] + H+ [periplasm] -> N 2 methyl 3 5 dinitrophenyl 4 methyl 3 5 dinitroaniline [extracellular space] + H+ [cytosol] | several | - | k141_72_106 and k141_72_107 and k141_72_108 | -
TNT nitroreductase 2 Hydroxylamino 4 6 dinitrotoluene | H+ + 2 NADH + 2 4 6 Trinitrotoluene -> 2 Hydroxylamino 4 6 dinitrotoluene + H2O + 2 NAD+ | cytosol | - | k141_48_92 | -
TNT nitroreductase Meisenheimer monohydride complex forming | H+ + NADPH + 2 2 4 6 Trinitrotoluene -> NADP+ + 2 2 4 6 Trinitrotoluene Meisenheimer monohydride complex | cytosol | - | - | -
TNT nitroreductase Meisenheimer dihydride complex forming | H+ + NADPH + 2 2 4 6 Trinitrotoluene Meisenheimer monohydride complex -> NADP+ + 2 2 4 6 trinitrotoluene Meisenheimer dihydride complex | cytosol | - | - | -
2 4 6 trinitrotoluene extrusion pump | H+ [periplasm] + 2 4 6 Trinitrotoluene [cytosol] -> H+ [cytosol] + 2 4 6 Trinitrotoluene [extracellular space] | several | - | k141_72_106 and k141_72_107 and k141_72_108 | -